Chlorocyclohexane and chlorobenzene degradation - Klebsiella pneumoniae subsp. pneumoniae KPR0928
KEGG pathway kpq00361
Organism: Klebsiella pneumoniae subsp. pneumoniae KPR0928 (Prokaryotes > Bacteria > Enterobacteria > Klebsiella)
Genes are placed on KEGG's reference pathway by orthology. The organism may not use every step.
Class: Metabolism > Xenobiotics biodegradation and metabolism

Reactions
2,5-Dichloro-carboxymethylenebut-2-en-4-olide => 2,5-Dichloro-4-oxohex-2-enedioate. 2,5-Dichloro-carboxymethylenebut-2-en-4-olide + H2O <=> 2,5-Dichloro-4-oxohex-2-enedioate (R06835, EC 3.1.1.45). Catalysed by carboxymethylenebutenolidase: KPR0928_00920.
cis-2-Chloro-4-carboxymethylenebut-2-en-1,4-olide => 2-Chloromaleylacetate. cis-2-Chloro-4-carboxymethylenebut-2-en-1,4-olide + H2O <=> 2-Chloromaleylacetate (R05511, EC 3.1.1.45). Catalysed by carboxymethylenebutenolidase: KPR0928_00920.
trans-4-Carboxymethylenebut-2-en-4-olide => 2-Maleylacetate. trans-4-Carboxymethylenebut-2-en-4-olide + H2O <=> 2-Maleylacetate (R06838, EC 3.1.1.45). Catalysed by carboxymethylenebutenolidase: KPR0928_00920.
4-Chlorocatechol => 3-Chloro-cis,cis-muconate. 4-Chlorocatechol + Oxygen <=> 3-Chloro-cis,cis-muconate (R04258, EC 1.13.11.1). Catalysed by catechol 1,2-dioxygenase: KPR0928_14040.
cis-4-Carboxymethylenebut-2-en-4-olide => 2-Maleylacetate. cis-4-Carboxymethylenebut-2-en-4-olide + H2O <=> 2-Maleylacetate (R03893, EC 3.1.1.45). Catalysed by carboxymethylenebutenolidase: KPR0928_00920.
3-Chloro-cis,cis-muconate => Protoanemonin. 3-Chloro-cis,cis-muconate <=> Protoanemonin + Hydrochloric acid + CO2 (R05390, EC 5.5.1.1). Catalysed by muconate cycloisomerase: KPR0928_14050.
Protoanemonin => cis-Acetylacrylate. Protoanemonin + H2O <=> cis-Acetylacrylate (R05510, EC 3.1.1.45). Catalysed by carboxymethylenebutenolidase: KPR0928_00920.
Tetrachlorocatechol => Tetrachloro-cis,cis-muconate. Tetrachlorocatechol + Oxygen <=> Tetrachloro-cis,cis-muconate (R09134, EC 1.13.11.1). Catalysed by catechol 1,2-dioxygenase: KPR0928_14040.
2,3,5-Trichlorodienelactone => 2,3,5-Trichloromaleylacetate. 2,3,5-Trichlorodienelactone + H2O <=> 2,3,5-Trichloromaleylacetate (R09136, EC 3.1.1.45). Catalysed by carboxymethylenebutenolidase: KPR0928_00920.
